Caprolactam degradation in Brucella melitensis bv. 1 str. 16M
Subsystem of 224914.11 (emmamglass/ProbioticsAndWomensHealth), a genome-scale metabolic model of Brucella melitensis bv. 1 str. 16M. It holds 3 reactions and 10 genes.
The model file names no subsystems; reactions are grouped by the subsystem or pathway that their identifiers have in BiGG, VMH, KEGG or MetaCyc, so a group may be only a fragment of its pathway.
The model names genes by KEGG entries, such as bmel:DK63_2233. These are probably homologs, not this organism's own genes.

1. dicarboxylate acyl-coa dehydrogenase (c6:0), EC 1.3.99.-
   5-Carboxy-2-pentenoyl-CoA + FADH2 → Adipyl-CoA + FAD  (cytosol)
   Genes: bmel:DK63_2233 or bmel:DK63_3045

2. N-cyclohexylformamide hydro-lyase, EC 4.2.1.103
   N-Cyclohexylformamide + H+ ⇌ Cyclohexyl isocyanide + H2O  (cytosol)
   Genes: tgr:Tgr7_1680 or mlg:CWB41_14540 or aqb:D1818_04895

3. epsilon-Caprolactone lactonohydrolase, EC 3.1.1.-, 3.1.1.17
   2-Oxepanone + H2O → 6-Hydroxyhexanoate + H+  (cytosol)
   Genes: metm:MSMTP_1327 or aeb:C6I20_02980 or kphy:AOZ06_24390 or lmoi:VV02_16325 or lmoi:VV02_08280